A KEGG organism pathway
Organism: Rhizobium indigoferae (Prokaryotes > Bacteria > Alphaproteobacteria > Rhizobium)
Derived from the reference map by orthology, which does not show that the pathway is active here.
Only part of this genome's gene assignments is listed here.

## Reaction sequence 1
(1) ADP => dADP. dADP + Thioredoxin disulfide + H2O <=> Thioredoxin + ADP (R02017, EC 1.17.4.1). Catalysed by ribonucleoside-diphosphate reductase alpha chain: U5G49_001560, nrdE (U5G49_003881); ribonucleoside-diphosphate reductase beta chain: nrdF (U5G49_003880).
(2) dADP <=> dATP. ATP + dADP <=> ADP + dATP (R01137, EC 2.7.4.6). Catalysed by nucleoside-diphosphate kinase: ndk (U5G49_001267).
(3) New starting compound: GDP => dGDP. dGDP + Thioredoxin disulfide + H2O <=> GDP + Thioredoxin (R02019, EC 1.17.4.1). Catalysed by ribonucleoside-diphosphate reductase alpha chain: U5G49_001560, nrdE; ribonucleoside-diphosphate reductase beta chain: nrdF.
(4) dGDP <=> dGTP. ATP + dGDP <=> ADP + dGTP (R01857, EC 2.7.4.6). Catalysed by nucleoside-diphosphate kinase: ndk.
(5) New starting compound: CDP => dCDP. dCDP + Thioredoxin disulfide + H2O <=> Thioredoxin + CDP (R02024, EC 1.17.4.1). Catalysed by ribonucleoside-diphosphate reductase alpha chain: U5G49_001560, nrdE; ribonucleoside-diphosphate reductase beta chain: nrdF.
(6) dCDP <=> dCTP. ATP + dCDP <=> ADP + dCTP (R02326, EC 2.7.4.6). Catalysed by nucleoside-diphosphate kinase: ndk.
(7) New starting compound: UDP <=> dUDP. dUDP + Thioredoxin disulfide + H2O <=> Thioredoxin + UDP (R02018, EC 1.17.4.1). Catalysed by ribonucleoside-diphosphate reductase alpha chain: U5G49_001560, nrdE; ribonucleoside-diphosphate reductase beta chain: nrdF.
(8) dUDP <=> dUTP. ATP + dUDP <=> ADP + dUTP (R02331, EC 2.7.4.6). Catalysed by nucleoside-diphosphate kinase: ndk.

## Reaction sequence 2
(1) UDP <=> dUDP. Reaction R02018 (U5G49_001560, nrdE, nrdF), as in step 7 of reaction sequence 1.
(2) dUDP <=> dUTP. Reaction R02331 (ndk), as in step 8 of reaction sequence 1.
(3) dUTP => dUMP. dUTP + H2O <=> dUMP + Diphosphate (R02100, EC 3.6.1.23). Catalysed by dUTP diphosphatase: dut (U5G49_004741).
(4) dUMP => dTMP. dUMP + 5,10-Methylenetetrahydrofolate <=> Dihydrofolate + dTMP (R02101, EC 2.1.1.45). Catalysed by thymidylate synthase: U5G49_002900.
(5) dTMP => dTDP. ATP + dTMP <=> ADP + dTDP (R02094, EC 2.7.4.9). Catalysed by dTMP kinase: tmk (U5G49_002023).
(6) dTDP <=> dTTP. ATP + dTDP <=> ADP + dTTP (R02093, EC 2.7.4.6). Catalysed by nucleoside-diphosphate kinase: ndk.

## Reaction sequence 3
(1) IMP => Xanthosine 5'-phosphate. IMP + NAD+ + H2O <=> Xanthosine 5'-phosphate + NADH + H+ (R01130, EC 1.1.1.205). Catalysed by IMP dehydrogenase: guaB (U5G49_000472).
(2) Xanthosine 5'-phosphate => GMP. ATP + Xanthosine 5'-phosphate + Ammonia <=> AMP + Diphosphate + GMP (R01230, EC 6.3.5.2). Catalysed by GMP synthase (glutamine-hydrolysing): U5G49_004135, U5G49_004633, guaA (U5G49_004691). Alternatively: ATP + Xanthosine 5'-phosphate + L-Glutamine + H2O <=> AMP + Diphosphate + GMP + L-Glutamate (R01231, EC 6.3.5.2). Catalysed by GMP synthase (glutamine-hydrolysing): U5G49_004135, U5G49_004633, guaA.
(3) GMP <=> GDP. ATP + GMP <=> ADP + GDP (R00332, EC 2.7.4.8). Catalysed by guanylate kinase: gmk (U5G49_001242).
(4) GDP <=> GTP. ATP + GDP <=> ADP + GTP (R00330, EC 2.7.4.6). Catalysed by nucleoside-diphosphate kinase: ndk.

## Reaction sequence 4
(1) UMP <=> UDP. ATP + UMP <=> ADP + UDP (R00158, EC 2.7.4.22). Catalysed by uridylate kinase: pyrH (U5G49_001796).
(2) UDP <=> UTP. ATP + UDP <=> ADP + UTP (R00156, EC 2.7.4.6). Catalysed by nucleoside-diphosphate kinase: ndk.
(3) UTP => CTP. ATP + UTP + Ammonia <=> ADP + Orthophosphate + CTP (R00571, EC 6.3.4.2). Catalysed by CTP synthase: U5G49_002052. Alternatively: ATP + UTP + L-Glutamine + H2O <=> ADP + Orthophosphate + CTP + L-Glutamate (R00573, EC 6.3.4.2). Catalysed by CTP synthase: U5G49_002052.
(4) CTP <=> CDP. ATP + CDP <=> ADP + CTP (R00570, EC 2.7.4.6). Catalysed by nucleoside-diphosphate kinase: ndk.

## Reaction sequence 5 (genes listed for only part of it)
(1) AMP => IMP. Reaction R00181.
(2) IMP => Inosine. IMP + H2O <=> Inosine + Orthophosphate (R01126, EC 3.1.3.5). Catalysed by 5'/3'-nucleotidase: surE (U5G49_001660); 5'-nucleotidase / UDP-sugar diphosphatase: U5G49_003691.
(3) From the substrate of step 1: AMP => Adenosine. AMP + H2O <=> Adenosine + Orthophosphate (R00183, EC 3.1.3.5). Catalysed by 5'/3'-nucleotidase: surE; 5'-nucleotidase / UDP-sugar diphosphatase: U5G49_003691.
(4) Adenosine => Inosine. Adenosine + H2O <=> Inosine + Ammonia (R01560, EC 3.5.4.4). Catalysed by adenosine deaminase: U5G49_004596; purine-nucleoside/S-methyl-5'-thioadenosine phosphorylase / adenosine deaminase: pgeF (U5G49_003129).
(5) Inosine <=> Hypoxanthine. Inosine + Orthophosphate <=> Hypoxanthine + alpha-D-Ribose 1-phosphate (R01863, EC 2.4.2.1). Catalysed by purine-nucleoside phosphorylase: U5G49_004591; purine-nucleoside/S-methyl-5'-thioadenosine phosphorylase / adenosine deaminase: pgeF.
(6) Hypoxanthine => Xanthine. Hypoxanthine + NAD+ + H2O <=> Xanthine + NADH + H+ (R01768, EC 1.17.1.4). Catalysed by xanthine dehydrogenase YagR molybdenum-binding subunit: paoC (U5G49_002805); xanthine dehydrogenase YagS FAD-binding subunit: U5G49_002806; xanthine dehydrogenase small subunit: xdhA (U5G49_003233); xanthine dehydrogenase large subunit: xdhB (U5G49_003234); xanthine dehydrogenase YagT iron-sulfur-binding subunit: paoA (U5G49_002807).
(7) Xanthine => Urate. Xanthine + NAD+ + H2O <=> Urate + NADH + H+ (R02103, EC 1.17.1.4). Catalysed by xanthine dehydrogenase YagR molybdenum-binding subunit: paoC; xanthine dehydrogenase YagS FAD-binding subunit: U5G49_002806; xanthine dehydrogenase small subunit: xdhA; xanthine dehydrogenase large subunit: xdhB; xanthine dehydrogenase YagT iron-sulfur-binding subunit: paoA.

## Reaction sequence 6
(1) IMP => N6-(1,2-Dicarboxyethyl)-AMP. GTP + IMP + L-Aspartate <=> GDP + Orthophosphate + N6-(1,2-Dicarboxyethyl)-AMP (R01135, EC 6.3.4.4). Catalysed by adenylosuccinate synthase: U5G49_003442, U5G49_004147.
(2) N6-(1,2-Dicarboxyethyl)-AMP => AMP. N6-(1,2-Dicarboxyethyl)-AMP <=> Fumarate + AMP (R01083, EC 4.3.2.2). Catalysed by adenylosuccinate lyase: purB (U5G49_002150).
(3) AMP <=> ADP. ATP + AMP <=> 2 ADP (R00127, EC 2.7.4.3). Catalysed by adenylate kinase: U5G49_001492.
(4) ADP <=> ATP. ATP + NDP <=> ADP + Nucleoside triphosphate (R00331, EC 2.7.4.6). Catalysed by nucleoside-diphosphate kinase: ndk.

## Reaction sequence 7
(1) GMP => Guanosine. GMP + H2O <=> Guanosine + Orthophosphate (R01227, EC 3.1.3.5). Catalysed by 5'/3'-nucleotidase: surE; 5'-nucleotidase / UDP-sugar diphosphatase: U5G49_003691.
(2) Guanosine <=> Guanine. Guanosine + Orthophosphate <=> Guanine + alpha-D-Ribose 1-phosphate (R02147, EC 2.4.2.1). Catalysed by purine-nucleoside phosphorylase: U5G49_004591; purine-nucleoside/S-methyl-5'-thioadenosine phosphorylase / adenosine deaminase: pgeF.
(3) Guanine => Xanthine. Guanine + H2O <=> Xanthine + Ammonia (R01676, EC 3.5.4.3). Catalysed by guanine deaminase: guaD (U5G49_003241).
(4) Xanthine => Urate. Reaction R02103 (paoC, U5G49_002806, xdhA, xdhB, paoA), as in step 7 of reaction sequence 5.

## Further reactions
* AMP => Adenine. AMP + H2O <=> Adenine + D-Ribose 5-phosphate (R00182, EC 3.2.2.4). Catalysed by AMP nucleosidase: U5G49_001145.
* Adenine <=> AMP. AMP + Diphosphate <=> Adenine + 5-Phospho-alpha-D-ribose 1-diphosphate (R00190, EC 2.4.2.7). Catalysed by adenine phosphoribosyltransferase: U5G49_003144.
* Adenine => Hypoxanthine. Adenine + H2O <=> Hypoxanthine + Ammonia (R01244, EC 3.5.4.2). Catalysed by adenine deaminase: U5G49_001624, ade (U5G49_003205), U5G49_003529.
* Hypoxanthine => IMP. IMP + Diphosphate <=> Hypoxanthine + 5-Phospho-alpha-D-ribose 1-diphosphate (R01132, EC 2.4.2.8). Catalysed by hypoxanthine phosphoribosyltransferase: hpt (U5G49_003983).
* dGTP => Deoxyguanosine. dGTP + H2O <=> Deoxyguanosine + Triphosphate (R01856, EC 3.1.5.1). Catalysed by dGTPase: U5G49_001650.
* dGMP => Deoxyguanosine. dGMP + H2O <=> Deoxyguanosine + Orthophosphate (R01968, EC 3.1.3.5, 3.1.3.89). Catalysed by 5'/3'-nucleotidase: surE; 5'-nucleotidase: U5G49_001195; 5'-nucleotidase / UDP-sugar diphosphatase: U5G49_003691.
* Deoxyguanosine <=> Guanine. Deoxyguanosine + Orthophosphate <=> Guanine + 2-Deoxy-D-ribose 1-phosphate (R01969, EC 2.4.2.1). Catalysed by purine-nucleoside phosphorylase: U5G49_004591.
* Guanine => GMP. GMP + Diphosphate <=> Guanine + 5-Phospho-alpha-D-ribose 1-diphosphate (R01229, EC 2.4.2.22, 2.4.2.8). Catalysed by hypoxanthine phosphoribosyltransferase: hpt; xanthine phosphoribosyltransferase: gpt (U5G49_001563).
* dGMP <=> dGDP. ATP + dGMP <=> ADP + dGDP (R02090, EC 2.7.4.8). Catalysed by guanylate kinase: gmk.
* Cytosine => Uracil. Cytosine + H2O <=> Uracil + Ammonia (R00974, EC 3.5.4.1). Catalysed by cytosine/creatinine deaminase: U5G49_005521, U5G49_006609.
* Uracil => UMP. UMP + Diphosphate <=> Uracil + 5-Phospho-alpha-D-ribose 1-diphosphate (R00966, EC 2.4.2.9). Catalysed by uracil phosphoribosyltransferase: upp (U5G49_004595).
* UMP => Uridine. UMP + H2O <=> Uridine + Orthophosphate (R00963, EC 3.1.3.5). Catalysed by 5'/3'-nucleotidase: surE; 5'-nucleotidase / UDP-sugar diphosphatase: U5G49_003691.
* CMP => Cytidine. CMP + H2O <=> Cytidine + Orthophosphate (R00511, EC 3.1.3.5). Catalysed by 5'/3'-nucleotidase: surE; 5'-nucleotidase / UDP-sugar diphosphatase: U5G49_003691.
* CMP <=> CDP. ATP + CMP <=> ADP + CDP (R00512, EC 2.7.4.25). Catalysed by CMP/dCMP kinase: cmk (U5G49_004491).
* Cytidine => Uridine. Cytidine + H2O <=> Uridine + Ammonia (R01878, EC 3.5.4.5). Catalysed by cytidine deaminase: U5G49_004590.
* dUMP => dUDP. ATP + dUMP <=> ADP + dUDP (R02098, EC 2.7.4.9). Catalysed by dTMP kinase: tmk.
* dUMP => Deoxyuridine. dUMP + H2O <=> Deoxyuridine + Orthophosphate (R02102, EC 3.1.3.5, 3.1.3.89). Catalysed by 5'/3'-nucleotidase: surE; 5'-nucleotidase: U5G49_001195; 5'-nucleotidase / UDP-sugar diphosphatase: U5G49_003691.
* Deoxyuridine => dUMP. ATP + Deoxyuridine <=> ADP + dUMP (R02099, EC 2.7.1.21). Catalysed by thymidine kinase: U5G49_003196.
* dCMP => Deoxycytidine. dCMP + H2O <=> Deoxycytidine + Orthophosphate (R01664, EC 3.1.3.5, 3.1.3.89). Catalysed by 5'/3'-nucleotidase: surE; 5'-nucleotidase: U5G49_001195; 5'-nucleotidase / UDP-sugar diphosphatase: U5G49_003691.
* dCMP <=> dCDP. ATP + dCMP <=> ADP + dCDP (R01665, EC 2.7.4.25). Catalysed by CMP/dCMP kinase: cmk.
* Deoxycytidine => Deoxyuridine. Deoxycytidine + H2O <=> Deoxyuridine + Ammonia (R02485, EC 3.5.4.5). Catalysed by cytidine deaminase: U5G49_004590.
* dCTP => dUTP. dCTP + H2O <=> dUTP + Ammonia (R02325, EC 3.5.4.13). Catalysed by dCTP deaminase: U5G49_000195.
* dTMP => Thymidine. dTMP + H2O <=> Thymidine + Orthophosphate (R01569, EC 3.1.3.5, 3.1.3.89). Catalysed by 5'/3'-nucleotidase: surE; 5'-nucleotidase: U5G49_001195; 5'-nucleotidase / UDP-sugar diphosphatase: U5G49_003691.
* Thymidine => dTMP. ATP + Thymidine <=> ADP + dTMP (R01567, EC 2.7.1.21). Catalysed by thymidine kinase: U5G49_003196.
* Thymidine <=> Thymine. Thymidine + Orthophosphate <=> Thymine + 2-Deoxy-D-ribose 1-phosphate (R01570, EC 2.4.2.4). Catalysed by thymidine phosphorylase: deoA (U5G49_004593).
* dTTP => dTMP. dTTP + H2O <=> dTMP + Diphosphate (R11323, EC 3.6.1.9). Catalysed by nucleoside triphosphate diphosphatase: mazG (U5G49_001842).
* Adenosine <=> Adenine. Adenosine + Orthophosphate <=> Adenine + alpha-D-Ribose 1-phosphate (R01561, EC 2.4.2.1). Catalysed by purine-nucleoside phosphorylase: U5G49_004591; purine-nucleoside/S-methyl-5'-thioadenosine phosphorylase / adenosine deaminase: pgeF.
* Xanthine => Xanthosine 5'-phosphate. Xanthosine 5'-phosphate + Diphosphate <=> Xanthine + 5-Phospho-alpha-D-ribose 1-diphosphate (R02142, EC 2.4.2.22, 2.4.2.8). Catalysed by hypoxanthine phosphoribosyltransferase: hpt; xanthine phosphoribosyltransferase: gpt.
* Xanthosine 5'-phosphate => Xanthosine. Xanthosine 5'-phosphate + H2O <=> Xanthosine + Orthophosphate (R02719, EC 3.1.3.5). Catalysed by 5'/3'-nucleotidase: surE; 5'-nucleotidase / UDP-sugar diphosphatase: U5G49_003691.
* Xanthosine <=> Xanthine. Xanthosine + Orthophosphate <=> Xanthine + alpha-D-Ribose 1-phosphate (R02297, EC 2.4.2.1). Catalysed by purine-nucleoside phosphorylase: U5G49_004591.
* ATP => AMP. ATP + H2O <=> AMP + Diphosphate (R00087, EC 3.6.1.9). Catalysed by nucleoside triphosphate diphosphatase: mazG.
* GTP => GMP. GTP + H2O <=> GMP + Diphosphate (R00426, EC 3.6.1.9). Catalysed by nucleoside triphosphate diphosphatase: mazG.
* UTP => UMP. UTP + H2O <=> UMP + Diphosphate (R00662, EC 3.6.1.9). Catalysed by nucleoside triphosphate diphosphatase: mazG.
* CTP => CMP. CTP + H2O <=> CMP + Diphosphate (R00515, EC 3.6.1.9). Catalysed by nucleoside triphosphate diphosphatase: mazG.
* XTP => Xanthosine 5'-phosphate. XTP + H2O <=> Xanthosine 5'-phosphate + Diphosphate (R02720, EC 3.6.1.66). Catalysed by XTP/dITP diphosphohydrolase: rdgB (U5G49_000004).
* dIDP <=> dITP. ATP + dIDP <=> ADP + dITP (R03530, EC 2.7.4.6). Catalysed by nucleoside-diphosphate kinase: ndk.
* dITP => 2'-Deoxyinosine 5'-phosphate. dITP + H2O <=> 2'-Deoxyinosine 5'-phosphate + Diphosphate (R03531, EC 3.6.1.66). Catalysed by XTP/dITP diphosphohydrolase: rdgB.
* 2'-Deoxyinosine 5'-phosphate => Deoxyinosine. 2'-Deoxyinosine 5'-phosphate + H2O <=> Deoxyinosine + Orthophosphate (R12958, EC 3.1.3.5, 3.1.3.89). Catalysed by 5'/3'-nucleotidase: surE; 5'-nucleotidase: U5G49_001195; 5'-nucleotidase / UDP-sugar diphosphatase: U5G49_003691.
* Deoxyinosine <=> Hypoxanthine. Deoxyinosine + Orthophosphate <=> Hypoxanthine + 2-Deoxy-D-ribose 1-phosphate (R02748, EC 2.4.2.1). Catalysed by purine-nucleoside phosphorylase: U5G49_004591.
* IDP <=> ITP. ATP + IDP <=> ADP + ITP (R00722, EC 2.7.4.6). Catalysed by nucleoside-diphosphate kinase: ndk.
* dAMP <=> dADP. ATP + dAMP <=> ADP + dADP (R01547, EC 2.7.4.3). Catalysed by adenylate kinase: U5G49_001492.
* dAMP => Deoxyadenosine. dAMP + H2O <=> Deoxyadenosine + Orthophosphate (R02088, EC 3.1.3.5, 3.1.3.89). Catalysed by 5'/3'-nucleotidase: surE; 5'-nucleotidase: U5G49_001195; 5'-nucleotidase / UDP-sugar diphosphatase: U5G49_003691.
* Deoxyadenosine => Deoxyinosine. Deoxyadenosine + H2O <=> Deoxyinosine + Ammonia (R02556, EC 3.5.4.4). Catalysed by adenosine deaminase: U5G49_004596.
* Deoxyadenosine <=> Adenine. Deoxyadenosine + Orthophosphate <=> Adenine + 2-Deoxy-D-ribose 1-phosphate (R02557, EC 2.4.2.1). Catalysed by purine-nucleoside phosphorylase: U5G49_004591.

This pathway is Nucleotide metabolism - Rhizobium indigoferae.
KEGG pathway rif01232
Class: Pathway map

## Modules complete in this genome
* Adenine ribonucleotide biosynthesis, IMP => ADP,ATP (M00049)
* Guanine ribonucleotide biosynthesis, IMP => GDP,GTP (M00050)
* Pyrimidine ribonucleotide biosynthesis, UMP => UDP/UTP,CDP/CTP (M00052)
* Deoxyribonucleotide biosynthesis, ADP/GDP/CDP/UDP => dATP/dGTP/dCTP/dUTP (M00053)
* Pyrimidine deoxyribonucleotide biosynthesis, UDP => dTTP (M00938)
* Guanine ribonucleotide degradation, GMP => Urate (M00959)
* Adenine ribonucleotide degradation, AMP => Urate (M00958)
